SGB_006 (petemeng/metagenomics-best-practices): D-phenylglycine degradation
Organism: an organism or community that the file does not name
7 reactions and 3 genes.

1. 4-hydroxybenzaldehyde:NAD+ oxidoreductase (rxn00957_c0), EC 1.2.1.28
   H2O + NAD + p-Hydroxybenzaldehyde ⇌ 2 H+ + NADH + 4-Hydroxybenzoate  (cytosol)
   Genes: SGB_006__k141_28413_9
   KEGG R01293; MetaNetX MNXR105209

2. Benzaldehyde:NAD+ oxidoreductase (rxn01032_c0), EC 1.2.1.29
   H2O + NAD + Benzaldehyde ⇌ 2 H+ + NADH + Benzoate  (cytosol)
   Genes: SGB_006__k141_28413_9 or SGB_006__k141_51712_1
   KEGG R01419, R01486; MetaNetX MNXR96365

3. D-4-Hydroxyphenylglycine:2-oxoglutarate aminotransferase (rxn02956_c0), EC 2.6.1.72
   2-Oxoglutarate + D-4-Hydroxyphenylglycine ⇌ L-Glutamate + 4-Hydroxybenzoylformate  (cytosol)
   Genes: SGB_006__k141_8746_8
   KEGG R04234; MetaNetX MNXR108749

4. p-Methylbenzaldehyde:NADP+ oxidoreductase (rxn03601_c0), EC 1.2.1.7
   H2O + NADP + p-Tolualdehyde ⇌ 2 H+ + NADPH + Toluate  (cytosol)
   Genes: SGB_006__k141_28413_9
   KEGG R05289; MetaNetX MNXR109459

5. rxn03934 (rxn03934_c0), EC 1.2.1.7
   H2O + NADP + o-Tolualdehyde ⇌ 2 H+ + NADPH + o-Toluate  (cytosol)
   Genes: SGB_006__k141_28413_9
   KEGG R05663; MetaNetX MNXR109745

6. rxn03935 (rxn03935_c0), EC 1.2.1.7
   H2O + NADP + m-Tolualdehyde ⇌ 2 H+ + NADPH + m-toluate  (cytosol)
   Genes: SGB_006__k141_28413_9
   KEGG R05664; MetaNetX MNXR109746

7. 3-hydroxybenzaldehyde:NAD+ oxidoreductase (rxn07482_c0), EC 1.2.1.28
   H2O + NAD + 3-Hydroxybenzaldehyde ⇌ 2 H+ + NADH + 3-Hydroxybenzoate  (cytosol)
   Genes: SGB_006__k141_28413_9
   KEGG R07667; MetaNetX MNXR111262

Genes: SGB_006__k141_28413_9, SGB_006__k141_51712_1, SGB_006__k141_8746_8